A KEGG organism pathway
Organism: Arachidicoccus soli (Prokaryotes > Bacteria > Bacteroidota > Arachidicoccus)
Derived from the reference map by orthology, which does not show that the pathway is active here.

[Reaction sequence 1]
1. Acetyl-[acyl-carrier protein] + Malonyl-[acyl-carrier protein] => Acetoacetyl-[acp]. Acetyl-[acyl-carrier protein] + Malonyl-[acyl-carrier protein] <=> Acetoacetyl-[acp] + CO2 + Acyl-carrier protein (R04355, EC 2.3.1.179). Catalysed by 3-oxoacyl-[acyl-carrier-protein] synthase II: fabF (D6B99_06880), fabF (D6B99_16770).
2. Acetoacetyl-[acp] => (3R)-3-Hydroxybutanoyl-[acyl-carrier protein]. (3R)-3-Hydroxybutanoyl-[acyl-carrier protein] + NADP+ <=> Acetoacetyl-[acp] + NADPH + H+ (R04533, EC 1.1.1.100). Catalysed by 3-oxoacyl-[acyl-carrier protein] reductase: fabG (D6B99_01050), D6B99_06815, D6B99_11040.
3. (3R)-3-Hydroxybutanoyl-[acyl-carrier protein] => But-2-enoyl-[acyl-carrier protein]. (3R)-3-Hydroxybutanoyl-[acyl-carrier protein] <=> But-2-enoyl-[acyl-carrier protein] + H2O (R04428, EC 4.2.1.59). Catalysed by UDP-3-O-[3-hydroxymyristoyl] N-acetylglucosamine deacetylase / 3-hydroxyacyl-[acyl-carrier-protein] dehydratase: D6B99_14540.
4. But-2-enoyl-[acyl-carrier protein] => Butyryl-[acp]. Butyryl-[acp] + NAD+ <=> But-2-enoyl-[acyl-carrier protein] + NADH + H+ (R04429, EC 1.3.1.9). Catalysed by enoyl-[acyl-carrier protein] reductase I: D6B99_15895. Alternatively: Butyryl-[acp] + NADP+ <=> But-2-enoyl-[acyl-carrier protein] + NADPH + H+ (R04430, EC 1.3.1.10). Catalysed by enoyl-[acyl-carrier protein] reductase I: D6B99_15895.
5. Butyryl-[acp] + Malonyl-[acyl-carrier protein] => 3-Oxohexanoyl-[acp]. Butyryl-[acp] + Malonyl-[acyl-carrier protein] <=> 3-Oxohexanoyl-[acp] + CO2 + Acyl-carrier protein (R04952, EC 2.3.1.179). Catalysed by 3-oxoacyl-[acyl-carrier-protein] synthase II: fabF.
6. 3-Oxohexanoyl-[acp] => (3R)-3-Hydroxyhexanoyl-[acyl-carrier protein]. (3R)-3-Hydroxyhexanoyl-[acyl-carrier protein] + NADP+ <=> 3-Oxohexanoyl-[acp] + NADPH + H+ (R04953, EC 1.1.1.100). Catalysed by 3-oxoacyl-[acyl-carrier protein] reductase: fabG, D6B99_06815, D6B99_11040.
7. (3R)-3-Hydroxyhexanoyl-[acyl-carrier protein] => trans-Hex-2-enoyl-[acp]. (3R)-3-Hydroxyhexanoyl-[acyl-carrier protein] <=> trans-Hex-2-enoyl-[acp] + H2O (R04954, EC 4.2.1.59). Catalysed by UDP-3-O-[3-hydroxymyristoyl] N-acetylglucosamine deacetylase / 3-hydroxyacyl-[acyl-carrier-protein] dehydratase: D6B99_14540.
8. trans-Hex-2-enoyl-[acp] => Hexanoyl-[acp]. Hexanoyl-[acp] + NAD+ <=> trans-Hex-2-enoyl-[acp] + NADH + H+ (R04955, EC 1.3.1.9). Catalysed by enoyl-[acyl-carrier protein] reductase I: D6B99_15895. Alternatively: Hexanoyl-[acp] + NADP+ <=> trans-Hex-2-enoyl-[acp] + NADPH + H+ (R04956, EC 1.3.1.10). Catalysed by enoyl-[acyl-carrier protein] reductase I: D6B99_15895.
9. Hexanoyl-[acp] + Malonyl-[acyl-carrier protein] => 3-Oxooctanoyl-[acp]. Hexanoyl-[acp] + Malonyl-[acyl-carrier protein] <=> 3-Oxooctanoyl-[acp] + CO2 + Acyl-carrier protein (R04957, EC 2.3.1.179). Catalysed by 3-oxoacyl-[acyl-carrier-protein] synthase II: fabF.
10. 3-Oxooctanoyl-[acp] => (3R)-3-Hydroxyoctanoyl-[acyl-carrier protein]. (3R)-3-Hydroxyoctanoyl-[acyl-carrier protein] + NADP+ <=> 3-Oxooctanoyl-[acp] + NADPH + H+ (R04536, EC 1.1.1.100). Catalysed by 3-oxoacyl-[acyl-carrier protein] reductase: fabG, D6B99_06815, D6B99_11040.
11. (3R)-3-Hydroxyoctanoyl-[acyl-carrier protein] => trans-Oct-2-enoyl-[acp]. (3R)-3-Hydroxyoctanoyl-[acyl-carrier protein] <=> trans-Oct-2-enoyl-[acp] + H2O (R04537, EC 4.2.1.59). Catalysed by UDP-3-O-[3-hydroxymyristoyl] N-acetylglucosamine deacetylase / 3-hydroxyacyl-[acyl-carrier-protein] dehydratase: D6B99_14540.
12. trans-Oct-2-enoyl-[acp] => Octanoyl-[acp]. Octanoyl-[acp] + NAD+ <=> trans-Oct-2-enoyl-[acp] + NADH + H+ (R04958, EC 1.3.1.9). Catalysed by enoyl-[acyl-carrier protein] reductase I: D6B99_15895. Alternatively: Octanoyl-[acp] + NADP+ <=> trans-Oct-2-enoyl-[acp] + NADPH + H+ (R04959, EC 1.3.1.10). Catalysed by enoyl-[acyl-carrier protein] reductase I: D6B99_15895.
13. Octanoyl-[acp] + Malonyl-[acyl-carrier protein] => 3-Oxodecanoyl-[acp]. Octanoyl-[acp] + Malonyl-[acyl-carrier protein] <=> 3-Oxodecanoyl-[acp] + CO2 + Acyl-carrier protein (R04960, EC 2.3.1.179). Catalysed by 3-oxoacyl-[acyl-carrier-protein] synthase II: fabF.
14. 3-Oxodecanoyl-[acp] => (3R)-3-Hydroxydecanoyl-[acyl-carrier protein]. (3R)-3-Hydroxydecanoyl-[acyl-carrier protein] + NADP+ <=> 3-Oxodecanoyl-[acp] + NADPH (R04534, EC 1.1.1.100). Catalysed by 3-oxoacyl-[acyl-carrier protein] reductase: fabG, D6B99_06815, D6B99_11040.
15. (3R)-3-Hydroxydecanoyl-[acyl-carrier protein] => trans-Dec-2-enoyl-[acp]. (3R)-3-Hydroxydecanoyl-[acyl-carrier protein] <=> trans-Dec-2-enoyl-[acp] + H2O (R04535, EC 4.2.1.59). Catalysed by UDP-3-O-[3-hydroxymyristoyl] N-acetylglucosamine deacetylase / 3-hydroxyacyl-[acyl-carrier-protein] dehydratase: D6B99_14540.
16. trans-Dec-2-enoyl-[acp] => Decanoyl-[acp]. Decanoyl-[acp] + NAD+ <=> trans-Dec-2-enoyl-[acp] + NADH + H+ (R04961, EC 1.3.1.9). Catalysed by enoyl-[acyl-carrier protein] reductase I: D6B99_15895. Alternatively: Decanoyl-[acp] + NADP+ <=> trans-Dec-2-enoyl-[acp] + NADPH + H+ (R04962, EC 1.3.1.10). Catalysed by enoyl-[acyl-carrier protein] reductase I: D6B99_15895.
17. Decanoyl-[acp] + Malonyl-[acyl-carrier protein] => 3-Oxododecanoyl-[acp]. Decanoyl-[acp] + Malonyl-[acyl-carrier protein] <=> 3-Oxododecanoyl-[acp] + CO2 + Acyl-carrier protein (R04963, EC 2.3.1.179). Catalysed by 3-oxoacyl-[acyl-carrier-protein] synthase II: fabF.
18. 3-Oxododecanoyl-[acp] => (3R)-3-Hydroxydodecanoyl-[acyl-carrier protein]. (3R)-3-Hydroxydodecanoyl-[acyl-carrier protein] + NADP+ <=> 3-Oxododecanoyl-[acp] + NADPH + H+ (R04964, EC 1.1.1.100). Catalysed by 3-oxoacyl-[acyl-carrier protein] reductase: fabG, D6B99_06815, D6B99_11040.
19. (3R)-3-Hydroxydodecanoyl-[acyl-carrier protein] => trans-Dodec-2-enoyl-[acp]. (3R)-3-Hydroxydodecanoyl-[acyl-carrier protein] <=> trans-Dodec-2-enoyl-[acp] + H2O (R04965, EC 4.2.1.59). Catalysed by UDP-3-O-[3-hydroxymyristoyl] N-acetylglucosamine deacetylase / 3-hydroxyacyl-[acyl-carrier-protein] dehydratase: D6B99_14540.
20. trans-Dodec-2-enoyl-[acp] => Dodecanoyl-[acyl-carrier protein]. Dodecanoyl-[acyl-carrier protein] + NAD+ <=> trans-Dodec-2-enoyl-[acp] + NADH + H+ (R04724, EC 1.3.1.9). Catalysed by enoyl-[acyl-carrier protein] reductase I: D6B99_15895. Alternatively: Dodecanoyl-[acyl-carrier protein] + NADP+ <=> trans-Dodec-2-enoyl-[acp] + NADPH + H+ (R04725, EC 1.3.1.10). Catalysed by enoyl-[acyl-carrier protein] reductase I: D6B99_15895.
21. Dodecanoyl-[acyl-carrier protein] + Malonyl-[acyl-carrier protein] => 3-Oxotetradecanoyl-[acp]. Dodecanoyl-[acyl-carrier protein] + Malonyl-[acyl-carrier protein] <=> 3-Oxotetradecanoyl-[acp] + CO2 + Acyl-carrier protein (R04726, EC 2.3.1.179). Catalysed by 3-oxoacyl-[acyl-carrier-protein] synthase II: fabF.
22. 3-Oxotetradecanoyl-[acp] => (3R)-3-Hydroxytetradecanoyl-[acyl-carrier protein]. (3R)-3-Hydroxytetradecanoyl-[acyl-carrier protein] + NADP+ <=> 3-Oxotetradecanoyl-[acp] + NADPH + H+ (R04566, EC 1.1.1.100). Catalysed by 3-oxoacyl-[acyl-carrier protein] reductase: fabG, D6B99_06815, D6B99_11040.
23. (3R)-3-Hydroxytetradecanoyl-[acyl-carrier protein] => trans-Tetradec-2-enoyl-[acp]. (3R)-3-Hydroxytetradecanoyl-[acyl-carrier protein] <=> trans-Tetradec-2-enoyl-[acp] + H2O (R04568, EC 4.2.1.59). Catalysed by UDP-3-O-[3-hydroxymyristoyl] N-acetylglucosamine deacetylase / 3-hydroxyacyl-[acyl-carrier-protein] dehydratase: D6B99_14540.
24. trans-Tetradec-2-enoyl-[acp] => Tetradecanoyl-[acp]. Tetradecanoyl-[acp] + NAD+ <=> trans-Tetradec-2-enoyl-[acp] + NADH + H+ (R04966, EC 1.3.1.9). Catalysed by enoyl-[acyl-carrier protein] reductase I: D6B99_15895. Alternatively: Tetradecanoyl-[acp] + NADP+ <=> trans-Tetradec-2-enoyl-[acp] + NADPH + H+ (R04967, EC 1.3.1.10). Catalysed by enoyl-[acyl-carrier protein] reductase I: D6B99_15895.
25. Tetradecanoyl-[acp] + Malonyl-[acyl-carrier protein] => 3-Oxohexadecanoyl-[acp]. Tetradecanoyl-[acp] + Malonyl-[acyl-carrier protein] <=> 3-Oxohexadecanoyl-[acp] + CO2 + Acyl-carrier protein (R04968, EC 2.3.1.179). Catalysed by 3-oxoacyl-[acyl-carrier-protein] synthase II: fabF.
26. 3-Oxohexadecanoyl-[acp] => (3R)-3-Hydroxypalmitoyl-[acyl-carrier protein]. (3R)-3-Hydroxypalmitoyl-[acyl-carrier protein] + NADP+ <=> 3-Oxohexadecanoyl-[acp] + NADPH + H+ (R04543, EC 1.1.1.100). Catalysed by 3-oxoacyl-[acyl-carrier protein] reductase: fabG, D6B99_06815, D6B99_11040.
27. (3R)-3-Hydroxypalmitoyl-[acyl-carrier protein] => trans-Hexadec-2-enoyl-[acp]. (3R)-3-Hydroxypalmitoyl-[acyl-carrier protein] <=> trans-Hexadec-2-enoyl-[acp] + H2O (R04544, EC 4.2.1.59). Catalysed by UDP-3-O-[3-hydroxymyristoyl] N-acetylglucosamine deacetylase / 3-hydroxyacyl-[acyl-carrier-protein] dehydratase: D6B99_14540.
28. trans-Hexadec-2-enoyl-[acp] => Hexadecanoyl-[acp]. Hexadecanoyl-[acp] + NAD+ <=> trans-Hexadec-2-enoyl-[acp] + NADH + H+ (R04969, EC 1.3.1.9). Catalysed by enoyl-[acyl-carrier protein] reductase I: D6B99_15895. Alternatively: Hexadecanoyl-[acp] + NADP+ <=> trans-Hexadec-2-enoyl-[acp] + NADPH + H+ (R04970, EC 1.3.1.10). Catalysed by enoyl-[acyl-carrier protein] reductase I: D6B99_15895.

[Reaction sequence 2 (genes listed for only part of it)]
1. Acetyl-CoA => Malonyl-CoA. ATP + Acetyl-CoA + HCO3- <=> ADP + Orthophosphate + Malonyl-CoA (R00742, EC 6.4.1.2). Catalysed by acetyl-CoA carboxylase, biotin carboxylase subunit: accC (D6B99_02030); acetyl-CoA carboxylase carboxyl transferase subunit alpha: D6B99_05105; acetyl-CoA carboxylase carboxyl transferase subunit beta: D6B99_04250; acetyl-CoA carboxylase biotin carboxyl carrier protein: accB (D6B99_02025).
2. Malonyl-CoA => Malonyl-[acyl-carrier protein]. Malonyl-CoA + Acyl-carrier protein <=> CoA + Malonyl-[acyl-carrier protein] (R01626, EC 2.3.1.39). Catalysed by [acyl-carrier-protein] S-malonyltransferase: fabD (D6B99_16845).
3. From the substrate of step 1: Acetyl-CoA => Acetyl-[acyl-carrier protein]. Reaction R01624. No gene is listed for this step.
4. Acetyl-[acyl-carrier protein] + Malonyl-[acyl-carrier protein] => Acetoacetyl-[acp]. Reaction R04355 (fabF), as in step 1 of reaction sequence 1.
Alternative to steps 3-4: Acetyl-CoA + Malonyl-[acyl-carrier protein] => Acetoacetyl-[acp]. Acetyl-CoA + Malonyl-[acyl-carrier protein] <=> Acetoacetyl-[acp] + CoA + CO2 (R10707, EC 2.3.1.180). Catalysed by 3-oxoacyl-[acyl-carrier-protein] synthase III: D6B99_01695.

[Further reactions]
trans-Hexadec-2-enoyl-CoA <=> (S)-3-Hydroxyhexadecanoyl-CoA. (S)-3-Hydroxyhexadecanoyl-CoA <=> trans-Hexadec-2-enoyl-CoA + H2O (R04738, EC 4.2.1.17). Catalysed by 3-hydroxyacyl-CoA dehydrogenase / enoyl-CoA hydratase / 3-hydroxybutyryl-CoA epimerase: D6B99_01730.
(S)-3-Hydroxyhexadecanoyl-CoA <=> 3-Oxopalmitoyl-CoA. (S)-3-Hydroxyhexadecanoyl-CoA + NAD+ <=> 3-Oxopalmitoyl-CoA + NADH + H+ (R04737, EC 1.1.1.35). Catalysed by 3-hydroxyacyl-CoA dehydrogenase / enoyl-CoA hydratase / 3-hydroxybutyryl-CoA epimerase: D6B99_01730.
trans-Tetradec-2-enoyl-CoA <=> (S)-3-Hydroxytetradecanoyl-CoA. (S)-3-Hydroxytetradecanoyl-CoA <=> trans-Tetradec-2-enoyl-CoA + H2O (R04740, EC 4.2.1.17). Catalysed by 3-hydroxyacyl-CoA dehydrogenase / enoyl-CoA hydratase / 3-hydroxybutyryl-CoA epimerase: D6B99_01730.
(S)-3-Hydroxytetradecanoyl-CoA <=> 3-Oxotetradecanoyl-CoA. (S)-3-Hydroxytetradecanoyl-CoA + NAD+ <=> 3-Oxotetradecanoyl-CoA + NADH (R04739, EC 1.1.1.35). Catalysed by 3-hydroxyacyl-CoA dehydrogenase / enoyl-CoA hydratase / 3-hydroxybutyryl-CoA epimerase: D6B99_01730.
2-trans-Dodecenoyl-CoA <=> (S)-3-Hydroxydodecanoyl-CoA. (S)-3-Hydroxydodecanoyl-CoA <=> 2-trans-Dodecenoyl-CoA + H2O (R04170, EC 4.2.1.17). Catalysed by 3-hydroxyacyl-CoA dehydrogenase / enoyl-CoA hydratase / 3-hydroxybutyryl-CoA epimerase: D6B99_01730.
(S)-3-Hydroxydodecanoyl-CoA <=> 3-Oxododecanoyl-CoA. (S)-3-Hydroxydodecanoyl-CoA + NAD+ <=> 3-Oxododecanoyl-CoA + NADH + H+ (R04741, EC 1.1.1.35). Catalysed by 3-hydroxyacyl-CoA dehydrogenase / enoyl-CoA hydratase / 3-hydroxybutyryl-CoA epimerase: D6B99_01730.
trans-Dec-2-enoyl-CoA <=> (S)-Hydroxydecanoyl-CoA. (S)-Hydroxydecanoyl-CoA <=> trans-Dec-2-enoyl-CoA + H2O (R04744, EC 4.2.1.17). Catalysed by 3-hydroxyacyl-CoA dehydrogenase / enoyl-CoA hydratase / 3-hydroxybutyryl-CoA epimerase: D6B99_01730.
trans-Oct-2-enoyl-CoA <=> (S)-3-Hydroxyoctanoyl-CoA. (S)-3-Hydroxyoctanoyl-CoA <=> trans-Oct-2-enoyl-CoA + H2O (R04746, EC 4.2.1.17). Catalysed by 3-hydroxyacyl-CoA dehydrogenase / enoyl-CoA hydratase / 3-hydroxybutyryl-CoA epimerase: D6B99_01730.
(S)-3-Hydroxyoctanoyl-CoA <=> 3-Oxooctanoyl-CoA. (S)-3-Hydroxyoctanoyl-CoA + NAD+ <=> 3-Oxooctanoyl-CoA + NADH + H+ (R04745, EC 1.1.1.35). Catalysed by 3-hydroxyacyl-CoA dehydrogenase / enoyl-CoA hydratase / 3-hydroxybutyryl-CoA epimerase: D6B99_01730.
trans-Hex-2-enoyl-CoA <=> (S)-Hydroxyhexanoyl-CoA. (S)-Hydroxyhexanoyl-CoA <=> trans-Hex-2-enoyl-CoA + H2O (R04749, EC 4.2.1.17). Catalysed by 3-hydroxyacyl-CoA dehydrogenase / enoyl-CoA hydratase / 3-hydroxybutyryl-CoA epimerase: D6B99_01730.
(S)-Hydroxyhexanoyl-CoA <=> 3-Oxohexanoyl-CoA. (S)-Hydroxyhexanoyl-CoA + NAD+ <=> 3-Oxohexanoyl-CoA + NADH + H+ (R04748, EC 1.1.1.35). Catalysed by 3-hydroxyacyl-CoA dehydrogenase / enoyl-CoA hydratase / 3-hydroxybutyryl-CoA epimerase: D6B99_01730.
3-Oxohexanoyl-CoA <=> Butanoyl-CoA + Acetyl-CoA. Acetyl-CoA + Butanoyl-CoA <=> CoA + 3-Oxohexanoyl-CoA (R01177, EC 2.3.1.9). Catalysed by acetyl-CoA C-acetyltransferase: D6B99_02965.
Crotonoyl-CoA <=> (S)-3-Hydroxybutanoyl-CoA. (S)-3-Hydroxybutanoyl-CoA <=> Crotonoyl-CoA + H2O (R03026, EC 4.2.1.17). Catalysed by 3-hydroxyacyl-CoA dehydrogenase / enoyl-CoA hydratase / 3-hydroxybutyryl-CoA epimerase: D6B99_01730.
(S)-3-Hydroxybutanoyl-CoA <=> Acetoacetyl-CoA. (S)-3-Hydroxybutanoyl-CoA + NAD+ <=> Acetoacetyl-CoA + NADH + H+ (R01975, EC 1.1.1.35). Catalysed by 3-hydroxyacyl-CoA dehydrogenase / enoyl-CoA hydratase / 3-hydroxybutyryl-CoA epimerase: D6B99_01730.
Acetoacetyl-CoA <=> Acetyl-CoA. 2 Acetyl-CoA <=> CoA + Acetoacetyl-CoA (R00238, EC 2.3.1.9). Catalysed by acetyl-CoA C-acetyltransferase: D6B99_02965.
Hexadecanoic acid => Palmitoyl-CoA. ATP + Hexadecanoic acid + CoA <=> AMP + Palmitoyl-CoA + Diphosphate (R01280, EC 6.2.1.3). Catalysed by long-chain-fatty-acid---CoA ligase: D6B99_16935.
Hexadecanoyl-[acp] => 3-Oxostearoyl-[acp]. Hexadecanoyl-[acp] + Malonyl-[acyl-carrier protein] <=> 3-Oxostearoyl-[acp] + Acyl-carrier protein + CO2 (R07762, EC 2.3.1.179). Catalysed by 3-oxoacyl-[acyl-carrier-protein] synthase II: fabF.
3-Oxostearoyl-[acp] => (3R)-3-Hydroxyoctadecanoyl-[acyl-carrier protein]. 3-Oxostearoyl-[acp] + NADPH + H+ <=> (3R)-3-Hydroxyoctadecanoyl-[acyl-carrier protein] + NADP+ (R07763, EC 1.1.1.100). Catalysed by 3-oxoacyl-[acyl-carrier protein] reductase: fabG, D6B99_06815, D6B99_11040.
(2E)-Octadecenoyl-[acp] => Octadecanoyl-[acyl-carrier protein]. (2E)-Octadecenoyl-[acp] + NADH + H+ <=> Octadecanoyl-[acyl-carrier protein] + NAD+ (R07765, EC 1.3.1.9). Catalysed by enoyl-[acyl-carrier protein] reductase I: D6B99_15895.

This pathway is Fatty acid metabolism - Arachidicoccus soli.
KEGG pathway ark01212
Class: Pathway map

[Modules complete in this genome]
beta-Oxidation, acyl-CoA synthesis (M00086)
Fatty acid biosynthesis, initiation (M00082)
Fatty acid biosynthesis, elongation (M00083)
